Pathway: Metabolic pathways - Sinorhizobium meliloti SM11 (part 9 of 10)
KEGG pathway smx01100
Organism: Sinorhizobium meliloti SM11 (Prokaryotes > Bacteria > Alphaproteobacteria > Sinorhizobium)
Genes are placed on KEGG's reference pathway by orthology. The organism may not use every step.

Further reactions:
- Urea <=> HCO3-. Urea + 2 H2O <=> HCO3- + 2 Ammonia (R13420, EC 3.5.1.5). Catalysed by urease subunit alpha: ureC (SM11_chr2624); urease subunit beta: ureB (SM11_chr2627); urease subunit gamma: ureA (SM11_chr2629).
- HCO3- <=> CO2. HCO3- + H+ <=> CO2 + H2O (R10092, EC 4.2.1.1). Catalysed by carbonic anhydrase: cynT (SM11_chr3441); carbonic anhydrase: SM11_pC0093, cah (SM11_pC1732).
- Starch <=> Dextrin. Starch <=> Dextrin + Maltose (R02112, EC 3.2.1.1). Catalysed by maltose alpha-D-glucosyltransferase / alpha-amylase: SM11_pD1495.
- Maltodextrin <=> Maltose. Maltodextrin + H2O <=> Maltose (R11262, EC 3.2.1.1). Catalysed by maltose alpha-D-glucosyltransferase / alpha-amylase: SM11_pD1495.
- Maltose <=> D-Glucose. Maltose + H2O <=> 2 D-Glucose (R00028, EC 3.2.1.20). Catalysed by alpha-glucosidase: aglA, SM11_chr2558.
- Maltose <=> alpha,alpha-Trehalose (R01557, EC 5.4.99.16). Catalysed by maltose alpha-D-glucosyltransferase / alpha-amylase: SM11_pD1495.
- S-Adenosyl-L-homocysteine <=> S-Inosyl-L-homocysteine. S-Adenosyl-L-homocysteine + H2O <=> S-Inosyl-L-homocysteine + Ammonia (R00193, EC 3.5.4.28). Catalysed by 5-methylthioadenosine/S-adenosylhomocysteine deaminase: SM11_pC1553.
- 4a-Hydroxytetrahydrobiopterin <=> Dihydrobiopterin. 4a-Hydroxytetrahydrobiopterin <=> Dihydrobiopterin + H2O (R04734, EC 4.2.1.96). Catalysed by 4a-hydroxytetrahydrobiopterin dehydratase: phhB (SM11_chr3345).
- Tetrahydrobiopterin <=> 7,8-Dihydrobiopterin. Tetrahydrobiopterin + NADP+ <=> 7,8-Dihydrobiopterin + NADPH + H+ (R11765, EC 1.5.1.3). Catalysed by dihydrofolate reductase: folA1.
- L-Ornithine <=> L-Proline. L-Ornithine <=> L-Proline + Ammonia (R00671, EC 4.3.1.12). Catalysed by ornithine cyclodeaminase: ocd (SM11_pD0294).
- Naringenin <=> Naringenin 7-O-beta-D-glucoside. Naringenin 7-O-beta-D-glucoside + H2O <=> Naringenin + beta-D-Glucose (R13081, EC 3.2.1.21). Catalysed by beta-glucosidase: bgl.
- N-Acetylneuraminate <=> N-Acetyl-D-mannosamine. N-Acetylneuraminate <=> N-Acetyl-D-mannosamine + Pyruvate (R01811, EC 4.1.3.3). Catalysed by N-acetylneuraminate lyase: nanA (SM11_pD1311).
- (2R)-3-Sulfolactate <=> 3-Sulfopyruvate. (2R)-3-Sulfolactate + NADP+ <=> 3-Sulfopyruvate + NADPH + H+ (R07137, EC 1.1.1.338). Catalysed by (2R)-3-sulfolactate dehydrogenase (NADP+): SM11_pC0853.
- (S)-4-Hydroxymandelonitrile <=> Dhurrin. Dhurrin + H2O <=> (S)-4-Hydroxymandelonitrile + beta-D-Glucose (R10035, EC 3.2.1.21). Catalysed by beta-glucosidase: bgl.
- Galactosylceramide <=> Sulfatide. Sulfatide + H2O <=> Galactosylceramide + Sulfate (R04856, EC 3.1.6.1). Catalysed by arylsulfatase: SM11_pC0728, SM11_pC1027.
- Reduced FMN <=> FMN. Reduced FMN + NADP+ <=> FMN + NADPH + H+ (R05706, EC 1.5.1.38). Catalysed by FMN reductase: SM11_pD0139.
- Reduced FMN <=> Dimethylbenzimidazole. Reduced FMN + Oxygen <=> Dimethylbenzimidazole + D-Erythrose 4-phosphate + H2O (R09083, EC 1.13.11.79). Catalysed by 5,6-dimethylbenzimidazole synthase: bluB (SM11_chr1558).
- Reduced FMN <=> Prenylated FMNH2. Dimethylallyl phosphate + Reduced FMN <=> Prenylated FMNH2 + Orthophosphate (R11225, EC 2.5.1.129). Catalysed by flavin prenyltransferase: SM11_pD1458.
- Formaldehyde <=> S-(Hydroxymethyl)glutathione. Glutathione + Formaldehyde <=> S-(Hydroxymethyl)glutathione (R06982, EC 4.4.1.22). Catalysed by S-(hydroxymethyl)glutathione synthase: SM11_pD1417.
- S-(Hydroxymethyl)glutathione <=> S-Formylglutathione. S-(Hydroxymethyl)glutathione + NAD+ <=> S-Formylglutathione + NADH + H+ (R06983, EC 1.1.1.284). Catalysed by S-(hydroxymethyl)glutathione dehydrogenase / alcohol dehydrogenase: adhC1, fdh.
- S-Formylglutathione <=> Formate. S-Formylglutathione + H2O <=> Formate + Glutathione (R00527, EC 3.1.2.12). Catalysed by S-formylglutathione hydrolase: SM11_chr2181, SM11_pD1432.
- Methylamine <=> N-Methyl-L-glutamate. Methylamine + L-Glutamate <=> Ammonia + N-Methyl-L-glutamate (R01586, EC 2.1.1.21). Catalysed by methylamine---glutamate N-methyltransferase subunit A: glxB (SM11_chr3558); methylamine---glutamate N-methyltransferase subunit B: glxC (SM11_chr3559); methylamine---glutamate N-methyltransferase subunit C: glxD (SM11_chr3560).
- N-Methyl-L-glutamate <=> Formaldehyde. N-Methyl-L-glutamate + Acceptor + H2O <=> L-Glutamate + Formaldehyde + Reduced acceptor (R00609, EC 1.5.99.5). Catalysed by methylglutamate dehydrogenase subunit A: soxB1 (SM11_chr3556); methylglutamate dehydrogenase subunit B: soxD1 (SM11_chr3555); methylglutamate dehydrogenase subunit C: soxA1 (SM11_chr3554); methylglutamate dehydrogenase subunit D: soxG1 (SM11_chr3553).
- Dimethylamine <=> Methylamine. Dimethylamine + H2O + Electron-transferring flavoprotein <=> Methylamine + Formaldehyde + Reduced electron-transferring flavoprotein (R01588, EC 1.5.8.1). Catalysed by dimethylamine/trimethylamine dehydrogenase: SM11_pC1602.
- Trimethylamine <=> Dimethylamine. Trimethylamine + H2O + Electron-transferring flavoprotein <=> Dimethylamine + Formaldehyde + Reduced electron-transferring flavoprotein (R02511, EC 1.5.8.2). Catalysed by dimethylamine/trimethylamine dehydrogenase: SM11_pC1602.
- Trimethylamine <=> Trimethylamine N-oxide. Trimethylamine + NADPH + H+ + Oxygen <=> Trimethylamine N-oxide + NADP+ + H2O (R05623, EC 1.14.13.148). Catalysed by trimethylamine monooxygenase: SM11_chr3574.
- D-Galacturonate <=> D-Galactaro-1,5-lactone. D-Galacturonate + NAD+ <=> D-Galactaro-1,5-lactone + NADH + H+ (R10841, EC 1.1.1.203). Catalysed by uronate dehydrogenase: SM11_chr3578.
- Molybdoenzyme molybdenum cofactor <=> Guanylyl molybdenum cofactor. Molybdoenzyme molybdenum cofactor + GTP <=> Guanylyl molybdenum cofactor + Diphosphate (R11581, EC 2.7.7.77). Catalysed by molybdenum cofactor guanylyltransferase: mobA (SM11_chr1532).
- Ureidoacrylate <=> Aminoacrylate. Ureidoacrylate + H2O <=> Aminoacrylate + Carbamate (R09980, EC 3.5.1.110). Catalysed by ureidoacrylate peracid hydrolase: SM11_chr2736.
- 5-Oxoproline <=> L-Glutamate. ATP + 5-Oxoproline + 2 H2O <=> ADP + Orthophosphate + L-Glutamate (R00251, EC 3.5.2.9). Catalysed by 5-oxoprolinase (ATP-hydrolysing): SM11_pD0024.
- Propanoate <=> Propanoyl-CoA. ATP + Propanoate + CoA <=> AMP + Diphosphate + Propanoyl-CoA (R00925, EC 6.2.1.1, 6.2.1.17). Catalysed by acetyl-CoA synthetase: acsA3, acsA1; propionyl-CoA synthetase: SM11_chr3453.
- Propanoate <=> Propanoyl-CoA. Acetyl-CoA + Propanoate <=> Acetate + Propanoyl-CoA (R00928, EC 2.8.3.1). Catalysed by propionate CoA-transferase: SM11_chr3427, SM11_pC0881.
- Propanoate <=> Propanoyl phosphate. ATP + Propanoate <=> ADP + Propanoyl phosphate (R01353, EC 2.7.2.1). Catalysed by acetate kinase: ackA3, ackA2.
- D-Tagatose 6-phosphate <=> D-Fructose 6-phosphate (R11623, EC 5.1.3.40). Catalysed by D-tagatose 6-phosphate 4-epimerase: SM11_pD0648.
- myo-Inositol 4-phosphate <=> myo-Inositol. myo-Inositol 4-phosphate + H2O <=> myo-Inositol + Orthophosphate (R01186, EC 3.1.3.25). Catalysed by myo-inositol-1(or 4)-monophosphatase: SM11_chr0463, suhB, SM11_pD1251.
- Glycerone <=> Glycerone phosphate. Phosphoenolpyruvate + Glycerone <=> Pyruvate + Glycerone phosphate (R01012, EC 2.7.1.121). Catalysed by phosphoenolpyruvate---glycerone phosphotransferase subunit DhaK: SM11_pD1303, SM11_pD1305; phosphoenolpyruvate---glycerone phosphotransferase subunit DhaL: SM11_pD1304, SM11_pD1306.
- Glycerone <=> Glycerol. Glycerol + NAD+ <=> Glycerone + NADH + H+ (R01034, EC 1.1.1.6). Catalysed by glycerol dehydrogenase: gldA (SM11_chr2705).
- 4-Aminobutyraldehyde <=> 4-Aminobutanoate. 4-Aminobutyraldehyde + NADP+ + H2O <=> 4-Aminobutanoate + NADPH + H+ (R01986, EC 1.2.1.3). Catalysed by aldehyde dehydrogenase (NAD+): puuC, SM11_pC0009, SM11_pC0618, SM11_pD0789.
- 4-Aminobutyraldehyde <=> 4-Aminobutanoate. 4-Aminobutyraldehyde + NAD+ + H2O <=> 4-Aminobutanoate + NADH + H+ (R02549, EC 1.2.1.19, 1.2.1.3). Catalysed by aldehyde dehydrogenase (NAD+): puuC, SM11_pC0009, SM11_pC0618, SM11_pD0789; aminobutyraldehyde dehydrogenase: SM11_chr0991.
- Putrescine <=> 4-Aminobutyraldehyde. Putrescine + Pyruvate <=> 4-Aminobutyraldehyde + L-Alanine (R08714, EC 2.6.1.113). Catalysed by putrescine---pyruvate transaminase: SM11_pC0612.
- Carboxyspermidine <=> Spermidine. Carboxyspermidine <=> Spermidine + CO2 (R09081, EC 4.1.1.96). Catalysed by carboxynorspermidine decarboxylase: nspC.
- 5-Hydroxy-N-formylkynurenine <=> 5-Hydroxykynurenine. 5-Hydroxy-N-formylkynurenine + H2O <=> 5-Hydroxykynurenine + Formate (R04911, EC 3.5.1.9). Catalysed by arylformamidase: SM11_pC1601.
- 3,4-Dihydroxymandelaldehyde <=> 3,4-Dihydroxyphenylethyleneglycol. 3,4-Dihydroxyphenylethyleneglycol + NAD+ <=> 3,4-Dihydroxymandelaldehyde + NADH + H+ (R04880, EC 1.1.1.1). Catalysed by alcohol dehydrogenase: SM11_chr0629; S-(hydroxymethyl)glutathione dehydrogenase / alcohol dehydrogenase: adhC1, fdh; alcohol dehydrogenase, propanol-preferring: adhA1.
- Creatinine <=> Creatine. Creatinine + H2O <=> Creatine (R01884, EC 3.5.2.10). Catalysed by creatinine amidohydrolase: SM11_chr3037.
- Creatinine <=> N-Methylhydantoin. Creatinine + H2O <=> N-Methylhydantoin + Ammonia (R02922, EC 3.5.4.21). Catalysed by cytosine/creatinine deaminase: codA, SM11_pD1465.
- L-Glutamate 5-semialdehyde <=> L-Glutamate. L-Glutamate 5-semialdehyde + NAD+ + H2O <=> L-Glutamate + NADH + H+ (R00245, EC 1.2.1.88). Catalysed by RHH-type transcriptional regulator, proline utilization regulon repressor / proline dehydrogenase / delta 1-pyrroline-5-carboxylate dehydrogenase: putA.
- 3'-Phosphoadenylyl sulfate <=> Adenylyl sulfate. 3'-Phosphoadenylyl sulfate + H2O <=> Adenylyl sulfate + Orthophosphate (R00508, EC 3.1.3.7). Catalysed by 3'(2'), 5'-bisphosphate nucleotidase: cysQ (SM11_chr2641), SM11_pD0860.
- Parapyruvate <=> Pyruvate. Parapyruvate <=> 2 Pyruvate (R00008, EC 4.1.3.17). Catalysed by 4-hydroxy-4-methyl-2-oxoglutarate aldolase: fldZ (SM11_chr1634).
- Galactitol <=> D-Tagatose. Galactitol + NAD+ <=> D-Tagatose + NADH + H+ (R02928, EC 1.1.1.16). Catalysed by galactitol 2-dehydrogenase / sorbitol dehydrogenase: smoS (SM11_chr2594), SM11_chr2700, SM11_chr2721.
- D-Tagatose <=> D-Tagatose 6-phosphate. ATP + D-Tagatose <=> ADP + D-Tagatose 6-phosphate (R02927, EC 2.7.1.101). Catalysed by tagatose kinase: SM11_pD0647.
- D-Galactose <=> D-Galactono-1,4-lactone. D-Galactose + NAD+ <=> D-Galactono-1,4-lactone + NADH + H+ (R01094, EC 1.1.1.48). Catalysed by D-galactose 1-dehydrogenase: gal (SM11_chr2506); galactose dehydrogenase: fabG2 (SM11_chr0479).
- D-Galactose <=> D-Galactono-1,4-lactone. D-Galactose + NADP+ <=> D-Galactono-1,4-lactone + NADPH + H+ (R01097, EC 1.1.1.120, 1.1.1.48). Catalysed by D-galactose 1-dehydrogenase: gal; galactose dehydrogenase: fabG2.
- UDP-L-arabinose <=> UDP-L-arabinofuranose (R09009, EC 5.4.99.9). Catalysed by UDP-galactopyranose mutase: glf.
- Arabinan <=> L-Arabinose. Arabinan + H2O <=> Arabinan + L-Arabinose (R01762, EC 3.2.1.55). Catalysed by alpha-L-arabinofuranosidase: abfA (SM11_pD0554).
- Lactose <=> alpha-D-Glucose + D-Galactose. Lactose + H2O <=> alpha-D-Glucose + D-Galactose (R01678, EC 3.2.1.23). Catalysed by beta-galactosidase: lacZ1 (SM11_pD0046).
- Raffinose <=> Sucrose. Raffinose + H2O <=> D-Galactose + Sucrose (R01103, EC 3.2.1.22). Catalysed by alpha-galactosidase: melA (SM11_pD0054), agaL2 (SM11_pD0059).
- Melibiose <=> D-Glucose. Melibiose + H2O <=> D-Galactose + D-Glucose (R01101, EC 3.2.1.22). Catalysed by alpha-galactosidase: melA, agaL2.
- D-Gal alpha 1->6D-Gal alpha 1->6D-Glucose <=> D-Galactose. D-Gal alpha 1->6D-Gal alpha 1->6D-Glucose + H2O <=> D-Galactose + Melibiose (R05549, EC 3.2.1.22). Catalysed by alpha-galactosidase: melA, agaL2.
- Raffinose <=> Stachyose. Stachyose + H2O <=> Raffinose + D-Galactose (R03634, EC 3.2.1.22). Catalysed by alpha-galactosidase: melA, agaL2.
- sn-Glycerol 3-phosphate <=> Glycerone phosphate. sn-Glycerol 3-phosphate + NAD+ <=> Glycerone phosphate + NADH + H+ (R00842, EC 1.1.1.94). Catalysed by glycerol-3-phosphate dehydrogenase (NAD(P)+): gpsA (SM11_chr3258).
- sn-Glycerol 3-phosphate <=> Glycerone phosphate. sn-Glycerol 3-phosphate + NADP+ <=> Glycerone phosphate + NADPH + H+ (R00844, EC 1.1.1.94). Catalysed by glycerol-3-phosphate dehydrogenase (NAD(P)+): gpsA.
- sn-Glycerol 3-phosphate <=> Glycerol. ATP + Glycerol <=> ADP + sn-Glycerol 3-phosphate (R00847, EC 2.7.1.30). Catalysed by glycerol kinase: glpK (SM11_pD0464).
- sn-Glycerol 3-phosphate <=> Glycerone phosphate. sn-Glycerol 3-phosphate + FAD <=> Glycerone phosphate + FADH2 (R00848, EC 1.1.5.3). Catalysed by glycerol-3-phosphate dehydrogenase: glpD (SM11_chr3194), glpD (SM11_pD1129).
- sn-Glycerol 3-phosphate <=> 1-Acyl-sn-glycerol 3-phosphate. Acyl phosphate + sn-Glycerol 3-phosphate <=> 1-Acyl-sn-glycerol 3-phosphate + Orthophosphate (R12241, EC 2.3.1.275). Catalysed by acyl phosphate:glycerol-3-phosphate acyltransferase: SM11_chr2272.
- 1,2-Diacyl-sn-glycerol <=> Phosphatidate. ATP + 1,2-Diacyl-sn-glycerol <=> ADP + Phosphatidate (R02240, EC 2.7.1.107). Catalysed by diacylglycerol kinase (ATP): dgkA (SM11_chr1516).
- N-Acetyl-D-glucosamine 6-phosphate <=> D-Glucosamine 6-phosphate. N-Acetyl-D-glucosamine 6-phosphate + H2O <=> D-Glucosamine 6-phosphate + Acetate (R02059, EC 3.5.1.25). Catalysed by N-acetylglucosamine-6-phosphate deacetylase: nagA (SM11_chr3676).
- N-Acetyl-D-glucosamine 6-phosphate <=> N-Acetylmuramic acid 6-phosphate. (R)-Lactate + N-Acetyl-D-glucosamine 6-phosphate <=> N-Acetylmuramic acid 6-phosphate + H2O (R08555, EC 4.2.1.126). Catalysed by N-acetylmuramic acid 6-phosphate etherase: SM11_chr3672.
- 1-Aminocyclopropane-1-carboxylate <=> 2-Oxobutanoate. 1-Aminocyclopropane-1-carboxylate + H2O <=> 2-Oxobutanoate + Ammonia (R00997, EC 3.5.99.7). Catalysed by 1-aminocyclopropane-1-carboxylate deaminase: acdS (SM11_pC0176).
- Lactosylceramide <=> Globotriaosylceramide. H2O + Globotriaosylceramide <=> D-Galactose + Lactosylceramide (R05961, EC 3.2.1.22). Catalysed by alpha-galactosidase: melA, agaL2.
- Globotriaosylceramide <=> Globoside. H2O + Globoside <=> N-Acetyl-D-galactosamine + Globotriaosylceramide (R05963, EC 3.2.1.52). Catalysed by hexosaminidase: hexA.
- GM3 <=> GM2. GM2 + H2O <=> GM3 + N-Acetyl-D-galactosamine (R06004, EC 3.2.1.52). Catalysed by hexosaminidase: hexA.
- Pectate <=> 4-(4-Deoxy-alpha-D-gluc-4-enuronosyl)-D-galacturonate. Pectate <=> 4-(4-Deoxy-alpha-D-gluc-4-enuronosyl)-D-galacturonate + Pectate (R02361, EC 4.2.2.2). Catalysed by pectate lyase: SM11_pC0094, SM11_pD0849.
- 5-Dehydro-4-deoxy-D-glucuronate <=> (4S)-4,6-Dihydroxy-2,5-dioxohexanoate (R04383, EC 5.3.1.17). Catalysed by 4-deoxy-L-threo-5-hexosulose-uronate ketol-isomerase: kduI (SM11_pC1626), SM11_pD0673.
- 4-Deoxy-L-threo-hex-4-enopyranuronate <=> 5-Dehydro-4-deoxy-D-glucuronate (R13196, EC 4.2.99.25). Catalysed by unsaturated pyranuronate lyase: SM11_pD0675.
- CDP-diacylglycerol <=> Phosphatidylglycerophosphate. CDP-diacylglycerol + sn-Glycerol 3-phosphate <=> CMP + Phosphatidylglycerophosphate (R01801, EC 2.7.8.5). Catalysed by CDP-diacylglycerol---glycerol-3-phosphate 3-phosphatidyltransferase: pgsA (SM11_chr2493).
- Cardiolipin <=> Phosphatidylglycerol. 2 Phosphatidylglycerol <=> Cardiolipin + Glycerol (R07390, EC 2.7.8.-). Catalysed by cardiolipin synthase A/B: cls (SM11_chr2047).
- Cardiolipin <=> Phosphatidylglycerol. Phosphatidylglycerol + Phosphatidylethanolamine <=> Cardiolipin + Ethanolamine (R11062, EC 2.7.8.-). Catalysed by cardiolipin synthase C: family.
- D-Glucose 6-phosphate <=> D-Glucose. ATP + D-Glucose <=> ADP + D-Glucose 6-phosphate (R00299, EC 2.7.1.2). Catalysed by glucokinase: glk.
- D-Glucose 6-phosphate <=> D-Fructose 6-phosphate (R00771, EC 5.3.1.9). Catalysed by glucose-6-phosphate isomerase: pgi; glucose-6-phosphate isomerase, archaeal: pgiA1, SM11_pD0449.
- D-Glucose 6-phosphate <=> 1D-myo-Inositol 3-phosphate (R07324, EC 5.5.1.4). Catalysed by myo-inositol-1-phosphate synthase: SM11_pD1362.
- D-Ornithine <=> 5-Amino-2-oxopentanoic acid. D-Ornithine + 2-Oxo acid <=> 5-Amino-2-oxopentanoic acid + D-Amino acid (R02459, EC 2.6.1.21). Catalysed by D-alanine transaminase: SM11_chr2105, SM11_pC1707.
- Lactosylceramide <=> Glucosylceramide. Lactosylceramide + H2O <=> Glucosylceramide + D-Galactose (R03355, EC 3.2.1.23). Catalysed by beta-galactosidase: lacZ1.
- Lactosylceramide sulfate <=> Gangliotriaosylceramide-II3 sulfate. Gangliotriaosylceramide-II3 sulfate + H2O <=> Lactosylceramide sulfate + N-Acetyl-D-galactosamine (R12963, EC 3.2.1.52). Catalysed by hexosaminidase: hexA.
- Glutathione <=> Cys-Gly. Glutathione + H2O <=> Cys-Gly + L-Glutamate (R00494, EC 3.4.19.13). Catalysed by gamma-glutamyltranspeptidase / glutathione hydrolase: ggt (SM11_pD0127).
- Cys-Gly <=> Glycine + L-Cysteine. Cys-Gly + H2O <=> L-Cysteine + Glycine (R00899, EC 3.4.11.1, 3.4.11.2). Catalysed by leucyl aminopeptidase: pepA (SM11_chr2509), pepA2 (SM11_chr3623); aminopeptidase N: pepN (SM11_chr0689).
- Glutathione <=> (5-L-Glutamyl)-L-amino acid. Glutathione + L-Amino acid <=> Cys-Gly + (5-L-Glutamyl)-L-amino acid (R01262, EC 2.3.2.2). Catalysed by gamma-glutamyltranspeptidase / glutathione hydrolase: ggt.
- Glutathione <=> R-S-Glutathione. RX + Glutathione <=> Halide + R-S-Glutathione (R03522, EC 2.5.1.18). Catalysed by glutathione S-transferase: gst1 (SM11_chr0615), gst2 (SM11_chr0617), gst6 (SM11_chr1192), gst10 (SM11_chr1263), SM11_chr2489, gst8 (SM11_chr3393), gst9 (SM11_chr3582), gst3 (SM11_chr3779), gst4 (SM11_chr3804), gst14 (SM11_pC0047), gst12 (SM11_pC0835), gst15 (SM11_pD0042), gst12 (SM11_pD0341), SM11_pD1201.
- R-S-Glutathione <=> R-S-Cysteinylglycine. R-S-Glutathione + H2O <=> R-S-Cysteinylglycine + L-Glutamate (R03916, EC 2.3.2.2). Catalysed by gamma-glutamyltranspeptidase / glutathione hydrolase: ggt.
- R-S-Cysteinylglycine <=> S-Substituted L-cysteine. R-S-Cysteinylglycine + H2O <=> S-Substituted L-cysteine + Glycine (R04951, EC 3.4.11.1, 3.4.11.2). Catalysed by leucyl aminopeptidase: pepA, pepA2; aminopeptidase N: pepN.
- Glutathione disulfide <=> Glutathione. 2 Glutathione + NADP+ <=> Glutathione disulfide + NADPH + H+ (R00115, EC 1.8.1.7). Catalysed by glutathione reductase (NADPH): gor (SM11_chr1545).
- Glutathione <=> 5-Oxoproline + Cys-Gly. Glutathione <=> Cys-Gly + 5-Oxoproline (R11861, EC 4.3.2.7). Catalysed by glutathione-specific gamma-glutamylcyclotransferase: chaC (SM11_chr2821).
- Glutathione disulfide <=> Glutathione. 2 Glutathione + ROOH <=> Glutathione disulfide + H2O + ROH (R12578, EC 1.11.1.27). Catalysed by glutaredoxin/glutathione-dependent peroxiredoxin: SM11_chr0571.
- L-Fuculose 1-phosphate <=> Glycerone phosphate. L-Fuculose 1-phosphate <=> Glycerone phosphate + (S)-Lactaldehyde (R02262, EC 4.1.2.17). Catalysed by L-fuculose-phosphate aldolase: fucA1, fucA2.
- L-Fucose <=> L-Fucono-1,5-lactone. L-Fucose + NAD+ <=> L-Fucono-1,5-lactone + NADH + H+ (R08926, EC 1.1.1.122). Catalysed by D-threo-aldose 1-dehydrogenase: SM11_chr3483, SM11_pC0884.
- Nitroalkane <=> Nitrite. Ethylnitronate + Oxygen + Reduced FMN <=> Acetaldehyde + Nitrite + FMN + H2O (R00025, EC 1.13.12.16). Catalysed by nitronate monooxygenase: SM11_chr0132.
- Peptide <=> L-Proline. Peptide + H2O <=> L-Proline + Peptide (R00135, EC 3.4.11.5). Catalysed by proline iminopeptidase: pip1 (SM11_chr0780), pip3 (SM11_chr2982).
- (R)-Malate <=> Pyruvate. (R)-Malate + NAD+ <=> Pyruvate + CO2 + NADH + H+ (R00215, EC 1.1.1.83). Catalysed by tartrate dehydrogenase/decarboxylase / D-malate dehydrogenase: SM11_pC0617.
- 4-Carboxy-4-hydroxy-2-oxoadipate <=> Oxaloacetate. 4-Carboxy-4-hydroxy-2-oxoadipate <=> Oxaloacetate + Pyruvate (R00350, EC 4.1.3.17). Catalysed by 4-hydroxy-4-methyl-2-oxoglutarate aldolase: fldZ.
- 4-Hydroxy-2-oxoglutarate <=> Glyoxylate. 4-Hydroxy-2-oxoglutarate <=> Pyruvate + Glyoxylate (R00470, EC 4.1.3.42). Catalysed by 2-dehydro-3-deoxyphosphogluconate aldolase / (4S)-4-hydroxy-2-oxoglutarate aldolase: eda1, eda2.
- L-Asparagine <=> L-Aspartate. ATP + L-Aspartate + L-Glutamine + H2O <=> AMP + Diphosphate + L-Asparagine + L-Glutamate (R00578, EC 6.3.5.4). Catalysed by asparagine synthase (glutamine-hydrolysing): asnB (SM11_pD0259), asnO (SM11_pD1149).
- ITP <=> IMP. ITP + H2O <=> IMP + Diphosphate (R00720, EC 3.6.1.66). Catalysed by XTP/dITP diphosphohydrolase: SM11_chr0007; nucleoside triphosphate diphosphatase: mazG.
- ITP <=> IDP. ATP + IDP <=> ADP + ITP (R00722, EC 2.7.4.6). Catalysed by nucleoside-diphosphate kinase: ndk.
- Ethanol <=> Acetaldehyde. Ethanol + NADP+ <=> Acetaldehyde + NADPH + H+ (R00746, EC 1.1.1.2). Catalysed by alcohol dehydrogenase (NADP+): SM11_chr2853.
- Ethanol <=> Acetaldehyde. Ethanol + NAD+ <=> Acetaldehyde + NADH + H+ (R00754, EC 1.1.1.1). Catalysed by alcohol dehydrogenase: SM11_chr0629; S-(hydroxymethyl)glutathione dehydrogenase / alcohol dehydrogenase: adhC1, fdh; alcohol dehydrogenase, propanol-preferring: adhA1.
- Mannitol <=> D-Fructose. Mannitol + NAD+ <=> D-Fructose + NADH + H+ (R00868, EC 1.1.1.67). Catalysed by mannitol 2-dehydrogenase: mtlK (SM11_chr2593).
- D-Sorbitol <=> D-Fructose. D-Sorbitol + NAD+ <=> D-Fructose + NADH + H+ (R00875, EC 1.1.1.14, 1.1.1.-). Catalysed by L-iditol 2-dehydrogenase: SM11_pD0453; galactitol 2-dehydrogenase / sorbitol dehydrogenase: smoS, SM11_chr2700, SM11_chr2721.
- D-Ribose <=> D-Ribose 5-phosphate. ATP + D-Ribose <=> ADP + D-Ribose 5-phosphate (R01051, EC 2.7.1.15). Catalysed by ribokinase: rbsK (SM11_chr0051).
- O-Acetyl-L-homoserine <=> L-Homocysteine. O-Acetyl-L-homoserine + Hydrogen sulfide <=> L-Homocysteine + Acetate (R01287, EC 2.5.1.49). Catalysed by O-acetylhomoserine (thiol)-lyase: SM11_chr2347.
- Acyl-[acyl-carrier protein] <=> trans-2,3-Dehydroacyl-[acyl-carrier protein]. Acyl-[acyl-carrier protein] + NADP+ <=> trans-2,3-Dehydroacyl-[acyl-carrier protein] + NADPH + H+ (R01404, EC 1.3.1.10). Catalysed by enoyl-[acyl-carrier protein] reductase I: fabI1, fabI2, fabI.
- 5-Methylcytosine <=> Thymine. 5-Methylcytosine + H2O <=> Thymine + Ammonia (R01411, EC 3.5.4.1). Catalysed by cytosine/creatinine deaminase: codA, SM11_pD1465.
- 1,4-beta-D-Xylan <=> D-Xylose. D-Xylose + 1,4-beta-D-Xylan <=> 1,4-beta-D-Xylan + H2O (R01433, EC 3.2.1.37). Catalysed by xylan 1,4-beta-xylosidase: xynB (SM11_chr1414).
- D-Xylonate <=> 2-Dehydro-3-deoxy-D-xylonate. D-Xylonate <=> 2-Dehydro-3-deoxy-D-xylonate + H2O (R02429, EC 4.2.1.82). Catalysed by xylonate dehydratase: SM11_pC1613.
- D-Xylose <=> D-Xylulose (R01432, EC 5.3.1.5). Catalysed by xylose isomerase: xylA.
- Cob(I)alamin <=> Cobamide coenzyme. ATP + Cob(I)alamin <=> Triphosphate + Cobamide coenzyme (R01492, EC 2.5.1.17). Catalysed by cob(I)alamin adenosyltransferase: SM11_chr2802; cob(I)alamin adenosyltransferase: cobO.
- Deoxycytidine <=> dCMP. dCMP + H2O <=> Deoxycytidine + Orthophosphate (R01664, EC 3.1.3.5, 3.1.3.89). Catalysed by 5'/3'-nucleotidase: surE; 5'-nucleotidase: SM11_chr0768; 5'-nucleotidase / UDP-sugar diphosphatase: SM11_chr2967.
- Butanoic acid <=> Butanoyl-CoA. Butanoyl-CoA + Acetate <=> Butanoic acid + Acetyl-CoA (R01179, EC 2.8.3.8). Catalysed by acetate CoA/acetoacetate CoA-transferase alpha subunit: SM11_pC1199.
- Pyridoxal <=> Pyridoxine. Pyridoxine + NADP+ <=> Pyridoxal + NADPH + H+ (R01708, EC 1.1.1.65). Catalysed by pyridoxine 4-dehydrogenase: SM11_pC0984.
- Pyridoxal <=> Pyridoxamine. Pyridoxamine + H2O + Oxygen <=> Pyridoxal + Ammonia + Hydrogen peroxide (R01710, EC 1.4.3.5). Catalysed by pyridoxamine 5'-phosphate oxidase: pdxH.
- Pyridoxal <=> Pyridoxine. Pyridoxine + Oxygen <=> Pyridoxal + Hydrogen peroxide (R01711, EC 1.4.3.5). Catalysed by pyridoxamine 5'-phosphate oxidase: pdxH.
- (R)-S-Lactoylglutathione <=> (R)-Lactate. (R)-S-Lactoylglutathione + H2O <=> Glutathione + (R)-Lactate (R01736, EC 3.1.2.6). Catalysed by hydroxyacylglutathione hydrolase: SM11_chr0848, gloB (SM11_chr2826).
- O-Acetyl-L-homoserine <=> L-Homoserine. Acetyl-CoA + L-Homoserine <=> CoA + O-Acetyl-L-homoserine (R01776, EC 2.3.1.31). Catalysed by homoserine O-succinyltransferase/O-acetyltransferase: metA.
- Quinate <=> 3-Dehydroquinate. Quinate + NAD+ <=> 3-Dehydroquinate + NADH + H+ (R01872, EC 1.1.1.24). Catalysed by quinate/shikimate dehydrogenase (NAD+): aroE2.
- D-Glucosamine <=> D-Glucosamine 6-phosphate. ATP + D-Glucosamine <=> ADP + D-Glucosamine 6-phosphate (R01961, EC 2.7.1.8). Catalysed by glucosamine kinase: SM11_chr3673.
- O-Acetyl-L-homoserine <=> L-Homocysteine. O-Acetyl-L-homoserine + Thiosulfate + Thioredoxin + H+ <=> L-Homocysteine + Sulfite + Thioredoxin disulfide + Acetate (R02026). Catalysed by cystathionine gamma-synthase: metB; O-acetylhomoserine (thiol)-lyase: SM11_chr2347.
- Imidazole-4-acetaldehyde <=> Imidazole-4-acetate. Imidazole-4-acetaldehyde + NAD+ + H2O <=> Imidazole-4-acetate + NADH + H+ (R04065, EC 1.2.1.3). Catalysed by aldehyde dehydrogenase (NAD+): puuC, SM11_pC0009, SM11_pC0618, SM11_pD0789.
- Mannitol <=> D-Mannitol 1-phosphate. D-Mannitol 1-phosphate + H2O <=> Mannitol + Orthophosphate (R02167, EC 3.1.3.22). Catalysed by mannitol-1-/sugar-/sorbitol-6-phosphatase: SM11_pD0716.
- (S)-Lactaldehyde <=> Methylglyoxal. (S)-Lactaldehyde + NAD+ <=> Methylglyoxal + NADH + H+ (R10715, EC 1.1.1.6). Catalysed by glycerol dehydrogenase: gldA.
- Nicotinamide-beta-riboside <=> Nicotinamide. Nicotinamide-beta-riboside + Orthophosphate <=> Nicotinamide + alpha-D-Ribose 1-phosphate (R02294, EC 2.4.2.1). Catalysed by purine-nucleoside phosphorylase: deoD.
- Nicotinamide-beta-riboside <=> Nicotinamide D-ribonucleotide. Nicotinamide D-ribonucleotide + H2O <=> Nicotinamide-beta-riboside + Orthophosphate (R02323, EC 3.1.3.5). Catalysed by 5'/3'-nucleotidase: surE; 5'-nucleotidase / UDP-sugar diphosphatase: SM11_chr2967.
- Nicotinamide D-ribonucleotide <=> NAD+. NAD+ + H2O <=> AMP + Nicotinamide D-ribonucleotide (R00103, EC 3.6.1.22, 3.6.1.9). Catalysed by NAD+ diphosphatase: SM11_chr3702; nucleoside triphosphate diphosphatase: mazG.
- Nicotinamide D-ribonucleotide <=> NAD+. ATP + Nicotinamide D-ribonucleotide <=> Diphosphate + NAD+ (R00137, EC 2.7.7.18). Catalysed by nicotinate-nucleotide adenylyltransferase: nadD.
- Nicotinamide D-ribonucleotide <=> Nicotinate D-ribonucleotide. Nicotinamide D-ribonucleotide + H2O <=> Nicotinate D-ribonucleotide + Ammonia (R02322, EC 3.5.1.42). Catalysed by nicotinamide-nucleotide amidase: SM11_chr2113.
- L-Rhamnose <=> L-Rhamnulose (R02437, EC 5.3.1.14). Catalysed by L-rhamnose isomerase / sugar isomerase: rhaI (SM11_chr0262).
- Deoxycytidine <=> Deoxyuridine. Deoxycytidine + H2O <=> Deoxyuridine + Ammonia (R02485, EC 3.5.4.5). Catalysed by cytidine deaminase: cdd.
- Deoxyuridine <=> dUMP. ATP + Deoxyuridine <=> ADP + dUMP (R02099, EC 2.7.1.21). Catalysed by thymidine kinase: tdk.
- Deoxyuridine <=> dUMP. dUMP + H2O <=> Deoxyuridine + Orthophosphate (R02102, EC 3.1.3.5, 3.1.3.89). Catalysed by 5'/3'-nucleotidase: surE; 5'-nucleotidase: SM11_chr0768; 5'-nucleotidase / UDP-sugar diphosphatase: SM11_chr2967.
- Deoxyuridine <=> Uracil. Deoxyuridine + Orthophosphate <=> Uracil + 2-Deoxy-D-ribose 1-phosphate (R02484, EC 2.4.2.4, 2.4.2.1). Catalysed by thymidine phosphorylase: deoA; purine-nucleoside phosphorylase: deoD.
- (R)-Lactaldehyde <=> Methylglyoxal. (R)-Lactaldehyde + NAD+ <=> Methylglyoxal + NADH + H+ (R02527, EC 1.1.1.79). Catalysed by glyoxylate/hydroxypyruvate reductase: SM11_chr3626, SM11_pC0621.
- (R)-S-Lactoylglutathione <=> Methylglyoxal. (R)-S-Lactoylglutathione <=> Glutathione + Methylglyoxal (R02530, EC 4.4.1.5). Catalysed by lactoylglutathione lyase: gloA (SM11_chr1684).
- beta-D-Fructose 6-phosphate <=> alpha-D-Glucose 6-phosphate. alpha-D-Glucose 6-phosphate <=> beta-D-Fructose 6-phosphate (R02740, EC 5.3.1.9). Catalysed by glucose-6-phosphate isomerase: pgi; glucose-6-phosphate isomerase, archaeal: pgiA1, SM11_pD0449.
- 2-Deoxy-D-ribose 1-phosphate <=> 2-Deoxy-D-ribose 5-phosphate (R02749, EC 5.4.2.7). Catalysed by phosphopentomutase: deoB.
